export,ABA precursors in Arabidopsis thaliana
Subsystem of ArabidopsisCoreModel (emilpaulitz/PCM), a genome-scale metabolic model of Arabidopsis thaliana. It holds 1 reaction.

Boundary reactions, chloroplast, closed by default: C25-Allenic-apo-aldehyde.